One subsystem of Path2Models BMID000000140762, a genome-scale metabolic model of Chlorobium phaeobacteroides (strain DSM 266): 1 reaction and 1 gene.
The model assigns no subsystems; reactions are grouped by the KEGG pathway of their KEGG reaction, so a group may be only a fragment of its pathway. Arrows are two-way because the pipeline did not curate directions.

reaction | equation | compartment | EC | gene rule | PMID
R06891 | H(+) + NADH(2-) + 4'-hydroxyacetophenone <-> 4-(1-hydroxyethyl)phenol + NAD(+) | intracellular | 1.1.1.- | Cpha266_1004 | -

Subsystem: Bisphenol degradation